Gut microbiome atlas model msp_0845, a genome-scale metabolic model of [Clostridium] sp. CAG:440 (metagenomic species pangenome msp_0845): subsystems with one or two reactions
The model file names no subsystems; reactions are grouped by the subsystem or pathway that their identifiers have in BiGG, VMH, KEGG or MetaCyc, so a group may be only a fragment of its pathway.

(aminomethyl)phosphonate degradation
- H2O + PPi → 2 Phosphate + 2 H+ in the cytosol. Pyrophosphate phosphohydrolase (EC 3.6.1.1), no gene assigned.

Vitamin B6 metabolism
- ATP + Pyridoxal → ADP + Pyridoxal phosphate in the cytosol. ATP:pyridoxal 5'-phosphotransferase (EC 2.7.1.35), no gene assigned.
- 1-deoxy-D-xylulose5-phosphate + 3-Amino-2-oxopropyl phosphate → 2 H2O + Phosphate + 2 H+ + Pyridoxine phosphate in the cytosol. pyridoxine 5'-phosphate synthase (EC 2.6.99.2), no gene assigned.

superoxide radicals degradation
- 2 O2- → O2 + H2O2 in the cytosol. Superoxide:superoxide oxidoreductase (EC 1.15.1.1), no gene assigned.

glucose and glucose-1-phosphate degradation
- H2O + Glucose-1-phosphate → Phosphate + D-Glucose + H+ in the cytosol. D-Glucose-1-phosphate phosphohydrolase (EC 3.1.3.10), no gene assigned.

D-Alanine metabolism
- L-Alanine ⇌ D-Alanine in the cytosol. L-Alanine racemase (EC 5.1.1.1), no gene assigned.
- ATP + 2 D-Alanine → ADP + Phosphate + H+ + Ala-Ala in the cytosol. D-AlanineD-Alanine ligase (ADP-forming) (EC 6.3.2.4), no gene assigned.

Synthesis and degradation of ketone bodies
- HMG-CoA ⇌ Acetyl-CoA + Acetoacetate in the cytosol. (S)-3-Hydroxy-3-methylglutaryl-CoA acetoacetate-lyase (EC 4.1.3.4), no gene assigned.
- Succinyl-CoA + Acetoacetate ⇌ Succinate + Acetoacetyl-CoA in the cytosol. Succinyl-CoA:3-oxo-acid CoA-transferase (EC 2.8.3.5), no gene assigned.

Lysine degradation
- L-Lysine ⇌ L-beta-Lysine in the cytosol. L-Lysine 2,3-aminomutase (EC 5.4.3.2), no gene assigned.

Glutathione metabolism
- H2O + GSH ⇌ L-Glutamate + Cys-Gly in the cytosol. glutathione hydralase (periplasmic) (EC 2.3.2.2, 3.4.11.4), no gene assigned.
- H2O + Cys-Gly ⇌ Glycine + L-Cysteine in the cytosol. membrane alanyl aminopeptidase (EC 3.4.11.2, 3.4.11.1, 3.4.11.23, 3.4.13.3), no gene assigned.

S-methyl-5-thio-alpha-D-ribose 1-phosphate degradation II
- MTTL + O-Acetyl-L-homoserine → Acetate + L-Methionine + H+ in the cytosol. O-Acetyl-L-homoserine acetate-lyase (adding methanethiol) (EC 2.5.1.49, 4.2.99.10), no gene assigned.

Ubiquinone and other terpenoid-quinone biosynthesis
- 2-Oxoglutarate + L-Tyrosine ⇌ L-Glutamate + p-hydroxyphenylpyruvate in the cytosol. L-Tyrosine:2-oxoglutarate aminotransferase (EC 2.6.1.1, 2.6.1.1, 2.6.1.9, 2.6.1.5, 2.6.1.57, 2.6.1.9), no gene assigned.
- 2-Oxoglutarate + H+ + Isochorismate → CO2 + 2-Succinyl-5-enolpyruvyl-6-hydroxy-3-cyclohexene-1-carboxylate in the cytosol. 2-succinyl-5-enolpyruvyl-6-hydroxy-3-cyclohexene-1-carboxylate (EC 2.2.1.9), no gene assigned.

Methane metabolism
- ATP + D-fructose-6-phosphate → ADP + D-fructose-1,6-bisphosphate in the cytosol. ATP:D-fructose-6-phosphate 1-phosphotransferase (EC 2.7.1.11), no gene assigned.
- D-fructose-1,6-bisphosphate ⇌ Glycerone-phosphate + Glyceraldehyde3-phosphate in the cytosol. D-Fructose-1,6-bisphosphate D-glyceraldehyde-3-phosphate-lyase (EC 4.1.2.13), no gene assigned.

Dioxin degradation
- NADH + O2 + 2 H+ + SALC → H2O + NAD + CO2 + Catechol in the cytosol. salicylate,NADH:oxygen oxidoreductase (1-hydroxylating, (EC 1.14.13.1), no gene assigned.

Carbon fixation in photosynthetic organisms
- D-fructose-6-phosphate + Glyceraldehyde3-phosphate ⇌ D-Xylulose5-phosphate + D-Erythrose4-phosphate in the cytosol. D-Fructose 6-phosphate:D-glyceraldehyde-3-phosphate glycolaldehyde (EC 2.2.1.1), no gene assigned.
- Sedoheptulose 1,7-bisphosphate ⇌ Glycerone-phosphate + D-Erythrose4-phosphate in the cytosol. Sedoheptulose 1,7-bisphosphate D-glyceraldehyde-3-phosphate-lyase (EC 4.1.2.13), no gene assigned.

Biotin metabolism
- PPi + Biotinyl-5-AMP → ATP + H+ + BIOT in the cytosol. Biotin:CoA ligase (AMP-forming) (EC 6.2.1.11, 6.3.4.9, 6.3.4.10, 6.3.4.11, 6.3.4.15), no gene assigned.
- Biotinyl-5-AMP + Apo-[carboxylase] → AMP + Holo-[carboxylase] in the cytosol. Biotinyl-5'-AMP:apo-[carboxylase] ligase (AMP-forming) (EC 6.3.4.9, 6.3.4.10, 6.3.4.11, 6.3.4.15), no gene assigned.

Inositol phosphate metabolism
- H2O + Inositol 1-phosphate → Phosphate + H+ + L-Inositol in the cytosol. myo-Inositol 1-phosphate phosphahydrolase (EC 3.1.3.25), no gene assigned.
- H2O + Inositol 4-phosphate → Phosphate + H+ + L-Inositol in the cytosol. myo-Inositol 4-phosphate phosphahydrolase (EC 3.1.3.25), no gene assigned.

Toluene degradation
- H2O + NAD + p-Hydroxybenzaldehyde → NADH + 2 H+ + 4-Hydroxybenzoate in the cytosol. 4-hydroxybenzaldehyde:NAD+ oxidoreductase (EC 1.2.1.28, 1.2.1.64, 1.2.1.67), no gene assigned.

succinoglycan biosynthesis
- UDP-galactose + Undecaprenylphosphate ⇌ UMP + alpha-D-Galactosyl-diphosphoundecaprenol in the cytosol. UDP galactose:undecaprenyl-phosphate galactose phosphotransferase (EC 2.7.8.6), no gene assigned.

L-idonate degradation
- NADH + H+ + 5-Dehydrogluconate → NAD + GLCN in the cytosol. D-Gluconate:NAD+ 5-oxidoreductase (EC 1.1.1.69), no gene assigned.
- NADPH + H+ + 5-Dehydrogluconate → NADP + GLCN in the cytosol. D-Gluconate:NADP+ 5-oxidoreductase (EC 1.1.1.69), no gene assigned.

sedoheptulose bisphosphate bypass
- ATP + Sedoheptulose7-phosphate → ADP + Sedoheptulose 1,7-bisphosphate in the cytosol. ATP:Sedoheptulose 7-phosphate 1-phosphotransferase (EC 2.7.1.11), no gene assigned.

Caprolactam degradation
- NADH + H+ + Cyclohexanone → NAD + Hexalin in the cytosol. cyclohexanol:NAD+ oxidoreductase (EC 1.1.1.90, 1.1.1.245), no gene assigned.
- H2O + 2-Oxepanone → H+ + 6-Hydroxyhexanoate in the cytosol. epsilon-Caprolactone lactonohydrolase (EC 3.1.1.17), no gene assigned.

L-lysine biosynthesis I
- Pyruvate + L-Aspartate4-semialdehyde → 2 H2O + H+ + Dihydrodipicolinate in the cytosol. L-Aspartate-4-semialdehyde hydro-lyase (adding pyruvate and (EC 4.2.1.52), no gene assigned.

Fructose and mannose metabolism
- D-fructose-1-phosphate → Glycerone-phosphate + D-Glyceraldehyde in the cytosol. D-Fructose 1-phosphate D-glyceraldehyde-3-phosphate-lyase (EC 4.1.2.13), no gene assigned.

Tyrosine metabolism
- ATP + CoA + H+ + 4-Hydroxyphenylacetate → PPi + AMP + 4-Hydroxyphenylacetyl-CoA in the cytosol. 4-Hydroxyphenylacetate:CoA ligase (AMP-forming) (EC 6.2.1.30, 6.2.1.-), no gene assigned.
- NADH + H+ + 3,4-Dihydroxymandelaldehyde → NAD + 3,4-Dihydroxyphenylethyleneglycol in the cytosol. 3,4-Dihydroxyphenylethyleneglycol:NAD+ oxidoreductase (EC 1.1.1.1), no gene assigned.

beta-Alanine metabolism
- 3-Hydroxypropanoyl-CoA ⇌ H2O + Acrylyl-CoA in the cytosol. 3-Hydroxypropionyl-CoA hydro-lyase (EC 4.2.1.17), no gene assigned.

methylglyoxal degradation VI
- NADH + H+ + D-Lactaldehyde → NAD + (R)-1,2-Propanediol in the cytosol. (R)-Propane-1,2-diol:NAD+ oxidoreductase (EC 1.1.1.77), no gene assigned.

Tryptophan metabolism
- H2O + Indole-3-acetamide → NH3 + Indoleacetate in the cytosol. Indole-3-acetamide amidohydrolase (EC 3.5.1.4), no gene assigned.

superpathway of seleno-compound metabolism
- O-Acetyl-L-serine + Selenide ⇌ Acetate + H+ + Selenocysteine in the cytosol. O3-Acetyl-L-serine acetate-lyase (adding hydrogen sulfide) (EC 2.5.1.47), no gene assigned.

Steroid hormone biosynthesis
- H2O + Estrone 3-sulfate → Sulfate + H+ + Estrone in the cytosol. Estrone 3-sulfate sulfohydrolase (EC 3.1.6.1), no gene assigned.

D-Arginine and D-ornithine metabolism
- H2O + NADP + 2,4-Diaminopentanoate ⇌ NADPH + NH3 + H+ + 2-Amino-4-oxopentanoate in the cytosol. D-threo-2,4-diaminopentanoate:NADP+ oxidoreductase(phosphorylating) (EC 1.2.1.12, 1.4.1.12), no gene assigned.

Lipopolysaccharide biosynthesis
- UDP-N-acetylglucosamine + HMA → UDP-3-O-(beta-hydroxymyristoyl)-N-acetylglucosamine + ACP in the cytosol. (R)-3-Hydroxytetradecanoly-[acyl-carrier-protein]:UDP-N-acetyl- (EC 2.3.1.129), no gene assigned.
- H2O + UDP-3-O-(beta-hydroxymyristoyl)-N-acetylglucosamine → Acetate + UDP-3-O-(beta-hydroxymyristoyl)-D-glucosamine in the cytosol. UDP-3-O-acetylglucosamine deacetylase (EC 3.5.1.-), no gene assigned.

Selenocompound metabolism
- H2O + Selenomethionine ⇌ NH3 + 2-Oxobutyrate + Methaneselenol in the cytosol. Selenomethionine methanethiol-lyase (deaminating) (EC 4.4.1.11), no gene assigned.

lactose degradation II
- H2O + 3-Ketolactose → beta-D-Glucose + 3-Keto-beta-D-galactose in the cytosol. 3-Ketolactose galactohydrolase (EC 3.2.1.23), no gene assigned.

Chlorocyclohexane and chlorobenzene degradation
- H2O + Chloroacetic acid ⇌ H+ + Cl- + Glycolate in the cytosol. Chloroacetic acid halidohydrolase (EC 3.8.1.2, 3.8.1.3), no gene assigned.

poly(ribitol phosphate) wall teichoic acid biosynthesis I (B. subtilis)
- UDP-N-acetyl-D-mannosamine + Undecaprenyl diphospho N-acetyl-glucosamine ⇌ UDP + N-Acetyl-beta-D-mannosaminyl-1,4-N-acetyl-D- glucosaminyldiphosphoundecaprenol in the cytosol. UDP-N-acetyl-D-mannosamine:N-acetyl-beta-D- (EC 2.4.1.187), no gene assigned.

Polycyclic aromatic hydrocarbon degradation
- NADH + O2 + 2 H+ + 1-Hydroxy-2-naphthoate → H2O + NAD + CO2 + 1,2-Naphthalenediol in the cytosol. rxn03906 (EC 1.14.13.1), no gene assigned.

Butirosin and neomycin biosynthesis
- NADH + FMN + H+ → NAD + FMNH2 in the cytosol. FMNH2:NAD+ oxidoreductase (EC 1.5.1.29), no gene assigned.
- NADPH + FMN + H+ → NADP + FMNH2 in the cytosol. FMNH2:NADP+ oxidoreductase (EC 1.5.1.29), no gene assigned.

Phenylpropanoid biosynthesis
- S-Adenosyl-L-methionine + 5-Hydroxyferuloyl-CoA ⇌ S-Adenosyl-homocysteine + H+ + Sinapoyl-CoA in the cytosol. S-adenosyl-L-methionine:caffeoyl-CoA 3-O-methyltransferase (EC 2.1.1.104), no gene assigned.

Biosynthesis of ansamycins
- ribose-5-phosphate + Aminofructose 6-phosphate → Sedoheptulose7-phosphate + Iminoerythrose 4-phosphate in the cytosol. sedoheptulose-7-phosphate:D-glyceraldehyde-3-phosphate (EC 2.2.1.1), no gene assigned.

long-chain fatty acid activation
- ATP + CoA + H+ + Myristic acid → PPi + AMP + Myristoyl-CoA in the cytosol. fatty-acid--CoA ligase (tetradecanoate) (EC 6.2.1.3), no gene assigned.

N-Glycan biosynthesis
- GDP-mannose + Dolichyl phosphate ⇌ GDP + Dolichyl phosphate D-mannose in the cytosol. GDPmannose:dolichyl-phosphate O-beta-D-mannosyltransferase (EC 2.4.1.83), no gene assigned.

Pentose and glucuronate interconversions
- H2O + Glucuronide → Alcohol + Glucuronate in the cytosol. beta-D-Glucuronoside glucuronosohydrolase (EC 3.2.1.31), no gene assigned.

Ether lipid metabolism
- NADPH + H+ + O-Alkylglycerone phosphate → NADP + 1-Alkyl-sn-glycero-3-phosphate in the cytosol. rxn06663 (EC 1.1.1.101), no gene assigned.
- Acyl-CoA + 1-Alkyl-sn-glycero-3-phosphate → CoA + 2-Acyl-1-alkyl-sn-glycero-3-phosphate in the cytosol. Acetyl-CoA:1-alkyl-sn-glycero-3-phosphate 2-O-acetyltransferase (EC 2.3.1.51), no gene assigned.

Glycosphingolipid biosynthesis - ganglio series
- H2O + GM2 → N-Acetyl-D-chondrosamine + GM3 in the cytosol. N-Acetyl-D-galactosaminyl-(N-acetylneuraminyl)-D-galactosyl-D- (EC 3.2.1.52), no gene assigned.

UREA CYCLE
- 2 ATP + NH3 + H2CO3 → 2 ADP + Phosphate + H+ + Carbamoylphosphate in the cytosol. rxn07456 (EC 6.3.5.5), no gene assigned.

vancomycin resistance I
- H2O + Ala-Ala ⇌ 2 D-Alanine in the cytosol. D-Ala-D-Ala dipeptidase (EC 3.4.13.22, 3.4.17.14), no gene assigned.

Ascorbate and aldarate metabolism
- H2O + L-Galactose 1-phosphate → Phosphate + H+ + L-Galactose in the cytosol. rxn07489 (EC 3.1.3.-), no gene assigned.

Biosynthesis of unsaturated fatty acids
- NADPH + H+ + 3-Oxostearoyl-CoA → NADP + 3-Hydroxystearoyl-CoA in the cytosol. rxn07573 (EC 1.1.1.-), no gene assigned.

enterobacterial common antigen biosynthesis
- UDP-N-acetylglucosamine + Undecaprenylphosphate ⇌ UMP + Undecaprenyl diphospho N-acetyl-glucosamine in the cytosol. UDP-N-acetylglucosamine:undecaprenylphosphate N-acetylglucosamine -1-phosphate transferase (EC 2.7.8.33), no gene assigned.

superpathway of fatty acid biosynthesis II (plant)
- NADH + H+ + (2E)-Hexadecenoyl-[acp] → NAD + Palmitoyl-ACP in the cytosol. enoyl-[acyl-carrier-protein] reductase (NADH) (n-C16:0) (EC 1.3.1.9), no gene assigned.
- H2O + Palmitoyl-ACP → H+ + Palmitate + ACP in the cytosol. fatty-acyl-ACP hydrolase (EC 3.1.2.14), no gene assigned.

palmitate biosynthesis I (animals and fungi)
- NADPH + H+ + (2E)-Hexadecenoyl-[acp] → NADP + Palmitoyl-ACP in the cytosol. enoyl-[acyl-carrier-protein] reductase (NADPH) (n-C16:0) (EC 1.3.1.10), no gene assigned.

superpathway of phospholipid biosynthesis I (bacteria)
- Glycerol-3-phosphate + strcoa → CoA + 1-octadecanoyl-sn-glycerol 3-phosphate in the cytosol. stearoyl-glycerol-3-phosphate O-acyltransferase (EC 2.3.1.15), no gene assigned.

Flavone and flavonol biosynthesis
- H2O + Luteolin 7-O-[beta-D-glucuronosyl-(1->2)-beta-D-glucuronide]-4'-O-beta-D- glucuronide → Glucuronate + Luteolin 7-O-beta-D-diglucuronide in the cytosol. beta-D-glucuronoside glucuronosohydrolase (EC 3.2.1.31), no gene assigned.

Retinol metabolism
- NADPH + H+ + Retinal → NADP + Retinol in the cytosol. retinol: NADP+ oxidoreductase (EC 1.1.1.-, 1.1.1.300), no gene assigned.

Phosphonate and phosphinate metabolism
- Acetyl-CoA + Demethylphosphinothricin ⇌ CoA + N-Adpt in the cytosol. acetyl-CoA:demethylphosphinothricin N-acetyltransferase (EC 2.3.1.-, 2.3.1.183), no gene assigned.

sulfide oxidation III (persulfide dioxygenase)
- H2O + O2 + S-Sulfanylglutathione → GSH + Sulfite in the cytosol. S-sulfanylglutathione:oxygen oxidoreductase (EC 1.13.11.18), no gene assigned.

Chloroalkane and chloroalkene degradation
- NAD + trans-3-Chloro-2-propene-1-ol ⇌ NADH + H+ + 3-Chloroallyl aldehyde in the cytosol. trans-3-Chloro-2-propene-1-ol:NAD+ oxidoreductase (EC 1.1.1.1), no gene assigned.
- NAD + cis-3-Chloro-2-propene-1-ol ⇌ NADH + H+ + cis-3-Chloroallyl aldehyde in the cytosol. cis-3-Chloro-2-propene-1-ol:NAD+ oxidoreductase (EC 1.1.1.1), no gene assigned.

Limonene and pinene degradation
- H2O + (4S,7R)-4-Isopropenyl-7-methyl-2-oxo-oxepanone → (3S)-6-Hydroxy-3-isopropenyl-heptanoate in the cytosol. 4-isopropenyl-7-methyloxepan-2-one lactonohydrolase (EC 3.1.1.83), no gene assigned.

ATP biosynthesis
- ADP [cytosol] + Phosphate [cytosol] + 4 H+ [extracellularC] → H2O [cytosol] + ATP [cytosol] + 3 H+ [cytosol]. ATP synthase (four protons for one ATP) (periplasm) (EC 3.6.3.14, 7.1.2.2), no gene assigned.

L-leucine degradation I
- ADP + Phosphate + Isovaleryl-CoA → ATP + CoA + Isovaleric acid in the cytosol. 4-Methyl-2-oxopentanoate:NAD+ oxidoreductase (EC 1.2.1.25), no gene assigned.